v4.1.2 (Halion1/dFBA-Y.lipo): Fructose and mannose metabolism
Organism: Yarrowia lipolytica
19 reactions and 15 genes.

1. D-fructose 1-phosphate D-glyceraldehyde-3-phosphate-lyase (y000322), EC 4.1.2.13
   D-fructose 1-phosphate ⇌ D-glyceraldehyde + dihydroxyacetone phosphate  (cytoplasm)
   Genes: YALI0E26004g
   Note: Reaction included due to orthology and bidirectional BLAST with S. cerevisiae gene, added by getModelFromHomology

2. fructose-bisphosphate aldolase (y000450), EC 4.1.2.13
   D-fructose 1,6-bisphosphate ⇌ dihydroxyacetone phosphate + glyceraldehyde 3-phosphate  (cytoplasm)
   Genes: YALI0E26004g
   Evidence: PMID 8435847
   Note: Reaction included due to orthology and bidirectional BLAST with S. cerevisiae gene, added by getModelFromHomology

3. sedoheptulose 1,7-bisphosphate D-glyceraldehyde-3-phosphate-lyase (y000990), EC 4.1.2.13
   sedoheptulose 1,7-bisphosphate ⇌ D-erythrose 4-phosphate + dihydroxyacetone phosphate  (cytoplasm)
   Genes: YALI0E26004g
   Note: Reaction included due to orthology and bidirectional BLAST with S. cerevisiae gene, added by getModelFromHomology

4. triose-phosphate isomerase (y001054), EC 5.3.1.1
   dihydroxyacetone phosphate ⇌ glyceraldehyde 3-phosphate  (cytoplasm)
   Genes: YALI0F05214g
   Evidence: PMID 6759603
   Note: Reaction included due to orthology and bidirectional BLAST with S. cerevisiae gene, added by getModelFromHomology

5. D-sorbitol dehydrogenase (D-fructose producing) (y000323), EC 1.1.1.14
   D-glucitol + NAD → D-fructose + H+ + NADH  (cytoplasm)
   Genes: YALI0E12463g
   Note: Reaction included due to orthology and bidirectional BLAST with S. cerevisiae gene, added by getModelFromHomology

6. hexokinase (D-fructose:ATP) (y000533), EC 2.7.1.1
   ATP + D-fructose → ADP + D-fructose 6-phosphate + H+  (cytoplasm)
   Genes: YALI0B22308g
   Note: Reaction included due to bidirectional BLAST with S. cerevisiae gene, added by getModelFromHomology

7. 6-phosphofructo-2-kinase (y000090), EC 2.7.1.105
   ATP + D-fructose 6-phosphate → ADP + beta-D-fructose 2,6-bisphosphate + H+  (cytoplasm)
   Genes: YALI0F27885g
   Note: Reaction included due to orthology and bidirectional BLAST with S. cerevisiae gene, added by getModelFromHomology

8. fructose-2,6-bisphosphate 2-phosphatase (y000448), EC 3.1.3.46
   beta-D-fructose 2,6-bisphosphate + H2O → D-fructose 6-phosphate + phosphate  (cytoplasm)
   Genes: YALI0E17633g
   Note: Reaction included due to orthology and bidirectional BLAST with S. cerevisiae gene, added by getModelFromHomology

9. mannose-6-phosphate isomerase (y000723), EC 5.3.1.8
   D-mannose 6-phosphate ⇌ D-fructose 6-phosphate  (cytoplasm)
   Genes: YALI0B18348g
   Note: Reaction included due to orthology and bidirectional BLAST with S. cerevisiae gene, added by getModelFromHomology

10. phosphofructokinase (y000886), EC 2.7.1.11
   ATP + D-fructose 6-phosphate → ADP + D-fructose 1,6-bisphosphate + H+  (cytoplasm)
   Genes: YALI0D16357g and YALI0D16357g
   Evidence: PMID 3007939
   Note: Reaction included due to bidirectional BLAST with S. cerevisiae gene, added by getModelFromHomology

11. fructose-bisphosphatase (y000449), EC 3.1.3.11
   D-fructose 1,6-bisphosphate + H2O → D-fructose 6-phosphate + phosphate  (cytoplasm)
   Genes: YALI0A15972g
   Note: Reaction included due to orthology and bidirectional BLAST with S. cerevisiae gene, added by getModelFromHomology

12. mannitol dehydrogenase (y200002), EC 1.1.1.138
   NADP(+) + D-mannitol ⇌ D-fructose + H+ + NADPH  (cytoplasm)
   Genes: YALI0B16192g
   Note: Reaction curated by previous model reconstruction (iNL895, iYL619_PCP, etc.)

13. dihydroxyacetone kinase (y000354), EC 2.7.1.28, 2.7.1.29
   ATP + glycerone → ADP + dihydroxyacetone phosphate + H+  (cytoplasm)
   Genes: YALI0E20691g or YALI0F09273g
   Note: Reaction included due to bidirectional BLAST with S. cerevisiae gene, added by getModelFromHomology

14. hexokinase (D-glucose:ATP) (y000534), EC 2.7.1.1, 2.7.1.2
   ATP + D-glucose → ADP + D-glucose 6-phosphate + H+  (cytoplasm)
   Genes: YALI0B22308g or YALI0E15488g
   Evidence: PMID 6394965
   Note: Reaction included due to bidirectional BLAST with S. cerevisiae gene, added by getModelFromHomology

15. hexokinase (D-mannose:ATP) (y000535), EC 2.7.1.1
   ATP + D-mannose → ADP + D-mannose 6-phosphate + H+  (cytoplasm)
   Genes: YALI0B22308g
   Note: Reaction included due to bidirectional BLAST with S. cerevisiae gene, added by getModelFromHomology

16. phosphomannomutase (y000902), EC 5.4.2.8
   D-mannose 1-phosphate ⇌ D-mannose 6-phosphate  (cytoplasm)
   Genes: YALI0D13112g
   Note: Reaction included due to bidirectional BLAST with S. cerevisiae gene, added by getModelFromHomology

17. L-sorbitol dehydrogenase (L-sorbose-producing) (y000691), EC 1.1.1.14
   L-glucitol + NAD → H+ + L-sorbose + NADH  (cytoplasm)
   Genes: YALI0E12463g
   Note: Reaction included due to orthology and bidirectional BLAST with S. cerevisiae gene, added by getModelFromHomology

18. mannose-1-phosphate guanylyltransferase (y000722), EC 2.7.7.13
   D-mannose 1-phosphate + GTP + H+ → diphosphate + GDP-alpha-D-mannose  (cytoplasm)
   Genes: YALI0C06490g
   Note: Reaction included due to orthology and bidirectional BLAST with S. cerevisiae gene, added by getModelFromHomology

19. phosphofructokinase (s7p) (y000887), EC 2.7.1.11
   ATP + sedoheptulose 7-phosphate → ADP + H+ + sedoheptulose 1,7-bisphosphate  (cytoplasm)
   Genes: YALI0D16357g and YALI0D16357g
   Note: Reaction included due to bidirectional BLAST with S. cerevisiae gene, added by getModelFromHomology